Organism: Mus musculus
Category: Metabolic

Summary
A triglyceride (TG, triacylglycerol, TAG, or triacylglyceride) is an ester derived from glycerol and three fatty acids. Triglycerides are the main constituents of body fat in humans and other animals, as well as vegetable fat. They are also present in the blood to enable the bidirectional transference of adipose fat and blood glucose from the liver, and are a major component of human skin oils (Wikipedia). De novo biosynthesis of triglycerides is also known as the phosphatidic acid pathway, and it is mainly associated with the liver and adipose tissue. All membrane-localized enzymes are coloured dark green in the image. First, dihydroxyacetone phosphate (or glycerone phosphate) from glycolysis is used by the cytosolic enzyme glycerol-3-phosphate dehydrogenase [NAD(+)] to synthesize sn-glycerol 3-phosphate. Second, the mitochondrial outer membrane enzyme glycerol-3-phosphate acyltransferase esterifies an acyl-group to the sn-1 position of sn-glycerol 3-phosphate to form 1-acyl-sn-glycerol 3-phosphate (lysophosphatidic acid or LPA). The next three steps are localized to the endoplasmic reticulum membrane. The enzyme 1-acyl-sn-glycerol-3-phosphate acyltransferase converts LPA into phosphatidic acid (1,2-diacyl-sn-glycerol 3-phosphate) by esterifying an acyl-group to the sn-2 position of the glycerol backbone. Next, magnesium-dependent phosphatidate phosphatase catalyzes the conversion of phosphatidic acid into diacylglycerol. Last, the enzyme diacylglycerol O-acyltransferase synthesizes triacylglycerol from diacylglycerol and a fatty acyl-CoA.

Proteins
Diacylglycerol O-acyltransferase 1 (Dgat1, Q9Z2A7); Glycerol-3-phosphate acyltransferase 1, mitochondrial (Gpam, Q61586); Phosphatidate phosphatase LPIN1 (Lpin1, Q91ZP3); 1-acyl-sn-glycerol-3-phosphate acyltransferase beta (Agpat2, Q8K3K7); Glycerol-3-phosphate dehydrogenase [NAD(+)], cytoplasmic (Gpd1, P13707)

Metabolites
Coenzyme A; DG(i-24:0/12:0/0:0); Dihydroxyacetone phosphate; Glycerol 3-phosphate; Hydrogen Ion; Isotetracosanoyl-CoA; LPA(i-24:0/0:0); Lauroyl-CoA; NAD; NADH; PA(i-24:0/12:0); Phosphate; Stearoyl-CoA; TG(i-24:0/12:0/18:0); Water

Reactions and transport
1. NADH + Dihydroxyacetone phosphate + Hydrogen Ion => NAD + Glycerol 3-phosphate; enzyme: Glycerol-3-phosphate dehydrogenase [NAD(+)], cytoplasmic (Gpd1)
2. Isotetracosanoyl-CoA + Glycerol 3-phosphate => Coenzyme A + LPA(i-24:0/0:0); enzyme: Glycerol-3-phosphate acyltransferase 1, mitochondrial (Gpam)
3. Transport: LPA(i-24:0/0:0) [Mitochondrial Outer Membrane] => LPA(i-24:0/0:0) [Endoplasmic Reticulum Membrane]
4. Lauroyl-CoA + LPA(i-24:0/0:0) => Coenzyme A + PA(i-24:0/12:0); enzyme: 1-acyl-sn-glycerol-3-phosphate acyltransferase beta (Agpat2)
5. Water + PA(i-24:0/12:0) => DG(i-24:0/12:0/0:0) + Phosphate; enzyme: Phosphatidate phosphatase LPIN1 (Lpin1)
6. Stearoyl-CoA + DG(i-24:0/12:0/0:0) => Coenzyme A + TG(i-24:0/12:0/18:0); enzyme: Diacylglycerol O-acyltransferase 1 (Dgat1)

Linked pathways
Glycolysis via Dihydroxyacetone phosphate

Pathway: De Novo Triacylglycerol Biosynthesis TG(i-24:0/12:0/18:0) (SMP0104378, PW105418)